Arabidopsis (sysbiolux/ISB705MetabolicNetworkModeling): Glycosaminoglycan degradation
Organism: Arabidopsis thaliana
4 reactions and 5 genes.
The model file names no subsystems; reactions are grouped by the subsystem or pathway that their identifiers have in BiGG, VMH, KEGG or MetaCyc, so a group may be only a fragment of its pathway.

- G13032 + H2O_c => D-Galactose + G06780 in the cytosol. BGAL2 (beta-galactosidase 2); beta-galactosidase, encoded by BGAL2 [AT3G52840] or AT3G54440.
- G06780 + H2O_c => G08421 + N-Acetyl-D-galactosamine in the cytosol. ATHEX3/HEXO2 (BETA-HEXOSAMINIDASE 2); beta-N-acetylhexosaminidase/ hexosaminidase/ hydrolase, hydrolyzing O-glycosyl compounds, encoded by HEXO2 [AT1G05590] or HEXO1 [AT3G55260].
- G13033 + H2O_c => G08421 + N-Acetyl-D-galactosamine in the cytosol. ATHEX3/HEXO2 (BETA-HEXOSAMINIDASE 2); beta-N-acetylhexosaminidase/ hexosaminidase/ hydrolase, hydrolyzing O-glycosyl compounds, encoded by HEXO2 [AT1G05590] or HEXO1 [AT3G55260].
- G13038 + H2O_c => G13039 + N-Acetyl-D-glucosamine in the cytosol. alpha-N-acetylglucosaminidase family / NAGLU family, encoded by CYL1 [AT5G13690].

Genes: BGAL2, AT3G54440, HEXO2, HEXO1, CYL1